Triacylglycerol Degradation TG(20:1(11Z)/18:3(9Z,12Z,15Z)/18:3(6Z,9Z,12Z)) (SMP0013694, PW014558)

Organism: Arabidopsis thaliana
Category: Metabolic

Summary
In higher plants, the primary seed storage reserve is triacylglycerol rather than carbohydrates. Thus, triacylglycerol degradation is an important pathway from which plants obtain energy for growth. First, triacylglycerol lipase, an enzyme localized to the oil body (storage vacuole) membrane, catalyzes the conversion of a triglyceride into a 1,2-diglyceride. Second, the predicted enzyme diglyceride lipase (coloured orange in the image) is theorized to catalyze the conversion of a 1,2-diglyceride iinto a 2-acylglycerol. Third, a 2-acylglycerol is spontaneously converted into a 1-monoglyceride. Fourth, acylhydrolase catalyzes the conversion of a 1-monoglyceride into glycerol. Fifth, glycerol kinase catalyzes the conversion of glycerol into glycerol 3-phosphate. Sixth, glycerol-3-phosphate dehydrogenase (coloured dark green in the image), localized to the mitochondrial inner membrane, catalyzes the conversion of glycerol 3-phosphate into glycerone phosphate.

Reactions
1. Water + TG(20:1(11Z)/18:3(9Z,12Z,15Z)/18:3(6Z,9Z,12Z)) => Gamma-Linolenic acid + Hydrogen Ion + DG(20:1(11Z)/18:3(9Z,12Z,15Z)/0:0); catalysed by triacylglycerol lipase (SDP1); EC 3.1.1.3
2. Water + DG(20:1(11Z)/18:3(9Z,12Z,15Z)/0:0) => MG(0:0/18:3(9Z,12Z,15Z)/0:0) + Hydrogen Ion + 11Z-Eicosenoic acid; catalysed by diglyceride lipase (?); EC 3.1.1.34/3.1.1.79
3. MG(0:0/18:3(9Z,12Z,15Z)/0:0) => MG(18:3(9Z,12Z,15Z)/0:0/0:0); spontaneous
4. Water + MG(18:3(9Z,12Z,15Z)/0:0/0:0) => Glycerol + Alpha-Linolenic acid + Hydrogen Ion; catalysed by acylhydrolase (DSEL); EC 3.1.1.23
5. Glycerol + Adenosine triphosphate <=> Adenosine diphosphate + Hydrogen Ion + Glycerol 3-phosphate; catalysed by glycerol kinase (NHO1); EC 2.7.1.30
6. Transport: Glycerol 3-phosphate [Cytosol] => Glycerol 3-phosphate [Mitochondrial Inner Membrane]; transporter: glycerol 3-phosphate transporter (?)
7. Glycerol 3-phosphate + an electron-transfer quinone => Glycerone phosphate + electron-transfer quinol; catalysed by glycerol-3-phosphate dehydrogenase (SDP6); EC 1.1.5.3

Linked pathways
diacylglycerol and triacylglycerol biosynthesis via TG(20:1(11Z)/18:3(9Z,12Z,15Z)/18:3(6Z,9Z,12Z))

Proteins
glycerol kinase (NHO1, Q9M8L4); acylhydrolase (DSEL, O49523); glycerol 3-phosphate transporter (?, Z0Z000); glycerol-3-phosphate dehydrogenase (SDP6, Q9SS48); diglyceride lipase (?, Z0Z000); triacylglycerol lipase (SDP1, Q9LZA6)

Metabolites
11Z-Eicosenoic acid; Adenosine diphosphate; Adenosine triphosphate; Alpha-Linolenic acid; DG(20:1(11Z)/18:3(9Z,12Z,15Z)/0:0); Gamma-Linolenic acid; Glycerol; Glycerol 3-phosphate; Glycerone phosphate; Hydrogen Ion; MG(0:0/18:3(9Z,12Z,15Z)/0:0); MG(18:3(9Z,12Z,15Z)/0:0/0:0); TG(20:1(11Z)/18:3(9Z,12Z,15Z)/18:3(6Z,9Z,12Z)); Water; an electron-transfer quinone; electron-transfer quinol

References
PMID 22303259, PMID 21477884, PMID 14756771, PMID 12586344